One subsystem of Path2Models BMID000000140428, a genome-scale metabolic model of Brucella melitensis biotype 1 (strain 16M / ATCC 23456 / NCTC 10094): 3 reactions and 2 genes.
The model assigns no subsystems; reactions are grouped by the KEGG pathway of their KEGG reaction, so a group may be only a fragment of its pathway. Arrows are two-way because the pipeline did not curate directions.

reaction | equation | compartment | EC | gene rule | PMID
R07665 | H2O + 3-hydroxybenzyl alcohol + NAD(+) <=> H(+) + NADH(2-) + 3-phenylphenol + dioxygen | intracellular | 1.14.13.- | BME_RS04570 [BMEI0919] | -
Toluene,NADPH:oxogen oxidoreductase (3-hydroxylating) | H2O + 3-phenylphenol + NADP(+) <=> H(+) + dioxygen + NADPH + toluene | intracellular | 1.14.13.- | tolQ [BMEI0336] | -
R07663 | dioxygen + toluene-4-sulfonate <=> sulfate + 4-methylphenol | intracellular | 1.14.13.- | BME_RS04570 [BMEI0919] | -

Genes: BME_RS04570, tolQ

Subsystem: Toluene degradation